Cardiolipin Biosynthesis CL(10:0/16:0/17:0/a-17:0) (SMP0178160)

Organism: Homo sapiens
Category: Metabolic

Description:
Cardiolipin (CL) is an important component of the inner mitochondrial membrane where it constitutes about 20% of the total lipid composition. It is essential for the optimal function of numerous enzymes that are involved in mitochondrial energy metabolism (Wikipedia). Cardiolipin biosynthesis occurs mainly in the mitochondria, but there also exists an alternative synthesis route for CDP-diacylglycerol that takes place in the endoplasmic reticulum. This second route may supplement this pathway. All membrane-localized enzymes are coloured dark green in the image. First, dihydroxyacetone phosphate (or glycerone phosphate) from glycolysis is used by the cytosolic enzyme glycerol-3-phosphate dehydrogenase [NAD(+)] to synthesize sn-glycerol 3-phosphate. Second, the mitochondrial outer membrane enzyme glycerol-3-phosphate acyltransferase esterifies an acyl-group to the sn-1 position of sn-glycerol 3-phosphate to form 1-acyl-sn-glycerol 3-phosphate (lysophosphatidic acid or LPA). Third, the enzyme 1-acyl-sn-glycerol-3-phosphate acyltransferase converts LPA into phosphatidic acid (PA or 1,2-diacyl-sn-glycerol 3-phosphate) by esterifying an acyl-group to the sn-2 position of the glycerol backbone. PA is then transferred to the inner mitochondrial membrane to continue cardiolipin synthesis. Fourth, magnesium-dependent phosphatidate cytidylyltransferase catalyzes the conversion of PA into CDP-diacylglycerol. Fifth, CDP-diacylglycerol--glycerol-3-phosphate 3-phosphatidyltransferase synthesizes phosphatidylglycerophosphate (PGP). Sixth, phosphatidylglycerophosphatase and protein-tyrosine phosphatase dephosphorylates PGP to form phosphatidylglycerol (PG). Last, cardiolipin synthase catalyzes the synthesis of cardiolipin by transferring a phosphatidyl group from a second CDP-diacylglycerol to PG. It requires a divalent metal cation cofactor.

References:
PMID 16678169, PMID 21173190, PMID 22409430, PMID 18238778, PMID 16460752, PMID 24549054, PMID 7772607, PMID 14702039, PMID 17974005